Folate biosynthesis in Saccharomyces cerevisiae S288C
Subsystem of The Consensus Genome-Scale Metabolic Model of Yeast (hongzhonglu/digital_cell_course), a genome-scale metabolic model of Saccharomyces cerevisiae S288C. It holds 10 reactions and 8 genes.

1. 4-amino-4-deoxychorismate synthase, EC 2.6.1.85
   chorismate + L-glutamine → 4-amino-4-deoxychorismate + L-glutamate  (cytoplasm)
   Genes: ABZ1 [YNR033W]

2. 4-aminobenzoate synthase, EC 4.1.3.38
   4-amino-4-deoxychorismate → 4-aminobenzoate + H+ + pyruvate  (cytoplasm)
   Genes: ABZ2 [YMR289W]

3. dihydrofolate synthase, EC 6.3.2.12
   7,8-dihydropteroate + ATP + L-glutamate → ADP + dihydrofolic acid + H+ + phosphate  (cytoplasm)
   Genes: FOL3 [YMR113W]
   Evidence: PMID 11731153
   Note: MetaNetX ID curated (PR #220)

4. dihydrofolate reductase, EC 1.5.1.3
   dihydrofolic acid + H+ + NADPH → NADP(+) + THF  (cytoplasm)
   Genes: DFR1 [YOR236W]

5. dihydroneopterin aldolase, EC 2.5.1.15, 2.7.6.3, 4.1.2.25
   7,8-dihydroneopterin → 2-amino-6-(hydroxymethyl)-7,8-dihydropteridin-4-ol + glycolaldehyde  (mitochondrion)
   Genes: FOL1 [YNL256W]

6. dihydropteroate synthase, EC 2.5.1.15, 2.7.6.3, 4.1.2.25
   2-amino-6-(hydroxymethyl)-7,8-dihydropteridin-4-ol + 4-aminobenzoate → 7,8-dihydropteroate + H2O  (mitochondrion)
   Genes: FOL1 [YNL256W]
   Note: MetaNetX ID curated (PR #220)

7. GTP cyclohydrolase I, EC 3.5.4.16
   GTP + H2O → 7,8-dihydroneopterin 3'-triphosphate + formate + H+  (cytoplasm)
   Genes: FOL2 [YGR267C]

8. alkaline phosphatase (dihydroneopterin), EC 3.1.3.1, 3.1.3.54, 3.1.7.6
   7,8-dihydroneopterin 3'-triphosphate + 3 H2O → 7,8-dihydroneopterin + 2 H+ + 3 phosphate  (cytoplasm)
   Genes: PHO8 [YDR481C]
   Note: MetaNetX ID curated (PR #220)

9. dihydroneopterin triphosphate pyrophosphatase
   7,8-dihydroneopterin 3'-triphosphate + H2O → 7,8-dihydroneopterin 3'-phosphate + diphosphate + H+  (cytoplasm)

10. dihydroneopterin monophosphate dephosphorylase, EC 3.6.-.-
   7,8-dihydroneopterin 3'-phosphate + H2O → 7,8-dihydroneopterin + phosphate  (cytoplasm)
   Genes: GET3 [YDL100C]
   Note: MetaNetX ID curated (PR #220)

Genes: ABZ1, ABZ2, PHO8, DFR1, FOL3, FOL1, GET3, FOL2